One subsystem of AGORA2 Helicobacter pylori NQ1671, a genome-scale metabolic model of Helicobacter pylori NQ1671, version 2.01: 12 reactions and 13 genes.
Reactions are grouped by the subsystem they have in other AGORA2 strains.

1. Erythrose 4-phosphate dehydrogenase, EC 1.2.1.72
   D-Erythrose 4-phosphate + H2O + NAD+ <=> 4-Phospho-D-erythronate + 2 H+ + NADH  (cytoplasm)
   Genes: 981220.3.1232.peg or 981220.3.869.peg
   MetaNetX MNXR1822

2. Erythronate 4-phosphate (4per) dehydrogenase, EC 1.1.1.290
   4-Phospho-D-erythronate + NAD+ <=> H+ + NADH + 2-Oxo-3-hydroxy-4-phosphobutanoate  (cytoplasm)
   Genes: 981220.3.110_4.peg or 981220.3.1349_4.peg
   MetaNetX MNXR4160

3. O-Phospho-4-hydroxy-L-threonine:2-oxoglutarate aminotransferase, EC 2.6.1.52
   L-glutamate + 2-Oxo-3-hydroxy-4-phosphobutanoate <=> 2-Oxoglutarate + O-Phospho-4-hydroxy-L-threonine  (cytoplasm)
   Genes: 981220.3.1172.peg
   MetaNetX MNXR32039

4. 4-Hydroxy-L-threonine synthase, EC 4.2.3.1
   H2O + O-Phospho-4-hydroxy-L-threonine => 4-Hydroxy-L-threonine + phosphate  (cytoplasm)
   Genes: WP_001117373.1 or HPNQ1671_RS06935
   MetaNetX MNXR239

5. NAD-dependent threonine 4-phosphate dehydrogenase, EC 1.1.1.262
   NAD+ + O-Phospho-4-hydroxy-L-threonine <=> 2-Amino-3-oxo-4-phosphonooxybutyrate + H+ + NADH  (cytoplasm)
   Genes: 981220.3.1435_6.peg
   MetaNetX MNXR85368

6. 4-hydroxythreonine-4-phosphate dehydrogenase, EC 1.1.1.262
   2-Amino-3-oxo-4-phosphonooxybutyrate + H+ => 3-Amino-2-oxopropyl phosphate + CO2  (cytoplasm)
   Genes: HPNQ1671_RS07365 or WP_001075037.1
   MetaNetX MNXR85587

7. pyridoxine 5-phosphate synthase, EC 2.6.99.2
   3-Amino-2-oxopropyl phosphate + 1-deoxy-D-xylulose 5-phosphate => 2 H2O + H+ + Pyridoxine 5-phosphate + phosphate  (cytoplasm)
   Genes: 981220.3.1434.peg
   MetaNetX MNXR8716

8. 4-(phosphonooxy)threonine:NAD oxidoreductase
   NAD+ + O-Phospho-4-hydroxy-L-threonine <=> 3-Amino-2-oxopropyl phosphate + CO2 + NADH  (cytoplasm)
   Genes: HPNQ1671_RS07365 or WP_001075037.1

9. Pyridoxine biosynthesis glutamine amidotransferase, EC 2.4.2.-
   Glyceraldehyde 3-phosphate + L-glutamine + D-ribulose 5-phosphate(2-) => L-glutamate + 3 H2O + H+ + phosphate + Pyridoxal 5-phosphate  (cytoplasm)
   MetaNetX MNXR79873

10. Pyridoxamine Kinase, EC 2.7.1.35
   ATP + Pyridoxamine => ADP + H+ + Pyridoxamine 5-phosphate  (cytoplasm)
   Genes: HPNQ1671_RS02955 or WP_000261712.1
   Rhea 25107; KEGG R02493; MetaNetX MNXR103357

11. Pyridoxal Kinase, EC 2.7.1.35
   ATP + Pyridoxal => ADP + H+ + Pyridoxal 5-phosphate  (cytoplasm)
   Genes: HPNQ1671_RS02955 or WP_000261712.1
   Rhea 10227; KEGG R00174; MetaNetX MNXR103361

12. Pyridoxine Kinase, EC 2.7.1.35
   ATP + Pyridoxine => ADP + H+ + Pyridoxine 5-phosphate  (cytoplasm)
   Genes: HPNQ1671_RS02955 or WP_000261712.1
   Rhea 25111; KEGG R01909; MetaNetX MNXR103362

Genes: WP_001117373.1, HPNQ1671_RS06935, HPNQ1671_RS07365, WP_001075037.1, 981220.3.1232.peg, 981220.3.869.peg, 981220.3.1172.peg, 981220.3.1434.peg, 981220.3.110_4.peg, 981220.3.1349_4.peg, 981220.3.1435_6.peg, HPNQ1671_RS02955, WP_000261712.1

Subsystem: Vitamin B6 metabolism